# Biosynthesis of secondary metabolites - Deinococcus soli (ex Cha et al. 2016) (part 1 of 2)
KEGG pathway dch01110
Organism: Deinococcus soli (ex Cha et al. 2016) (Prokaryotes > Bacteria > Deinococcota > Deinococcus)
Derived from the reference map by orthology, which does not show that the pathway is active here.
Only part of this genome's gene assignments is listed here.
Class: Pathway map

[C5 isoprenoid biosynthesis, non-mevalonate pathway (module M00096, complete in this genome)]
Step 1: D-Glyceraldehyde 3-phosphate + Pyruvate <=> 1-Deoxy-D-xylulose 5-phosphate. Pyruvate + D-Glyceraldehyde 3-phosphate <=> 1-Deoxy-D-xylulose 5-phosphate + CO2 (R05636, EC 2.2.1.7). Catalysed by 1-deoxy-D-xylulose-5-phosphate synthase: SY84_03880.
Step 2: 1-Deoxy-D-xylulose 5-phosphate <=> 2-C-Methyl-D-erythritol 4-phosphate. 2-C-Methyl-D-erythritol 4-phosphate + NADP+ <=> 1-Deoxy-D-xylulose 5-phosphate + NADPH + H+ (R05688, EC 1.1.1.267). Catalysed by 1-deoxy-D-xylulose-5-phosphate reductoisomerase: SY84_02450.
Step 3: 2-C-Methyl-D-erythritol 4-phosphate <=> 4-(Cytidine 5'-diphospho)-2-C-methyl-D-erythritol. 2-C-Methyl-D-erythritol 4-phosphate + CTP <=> 4-(Cytidine 5'-diphospho)-2-C-methyl-D-erythritol + Diphosphate (R05633, EC 2.7.7.60). Catalysed by 2-C-methyl-D-erythritol 4-phosphate cytidylyltransferase: SY84_08575.
Step 4: 4-(Cytidine 5'-diphospho)-2-C-methyl-D-erythritol <=> 2-Phospho-4-(cytidine 5'-diphospho)-2-C-methyl-D-erythritol. 4-(Cytidine 5'-diphospho)-2-C-methyl-D-erythritol + ATP <=> 2-Phospho-4-(cytidine 5'-diphospho)-2-C-methyl-D-erythritol + ADP (R05634, EC 2.7.1.148). Catalysed by 4-diphosphocytidyl-2-C-methyl-D-erythritol kinase: SY84_08580.
Step 5: 2-Phospho-4-(cytidine 5'-diphospho)-2-C-methyl-D-erythritol <=> 2-C-Methyl-D-erythritol 2,4-cyclodiphosphate. 2-Phospho-4-(cytidine 5'-diphospho)-2-C-methyl-D-erythritol <=> 2-C-Methyl-D-erythritol 2,4-cyclodiphosphate + CMP (R05637, EC 4.6.1.12). Catalysed by 2-C-methyl-D-erythritol 2,4-cyclodiphosphate synthase: SY84_11820.
Step 6: 2-C-Methyl-D-erythritol 2,4-cyclodiphosphate <=> 1-Hydroxy-2-methyl-2-butenyl 4-diphosphate. 2-C-Methyl-D-erythritol 2,4-cyclodiphosphate + 2 Reduced ferredoxin <=> 1-Hydroxy-2-methyl-2-butenyl 4-diphosphate + H2O + 2 Oxidized ferredoxin (R08689, EC 1.17.7.1). Catalysed by (E)-4-hydroxy-3-methylbut-2-enyl-diphosphate synthase: ispG (SY84_01495). Alternatively: 1-Hydroxy-2-methyl-2-butenyl 4-diphosphate + H2O + Oxidized flavodoxin <=> 2-C-Methyl-D-erythritol 2,4-cyclodiphosphate + Reduced flavodoxin (R10859, EC 1.17.7.3). Catalysed by (E)-4-hydroxy-3-methylbut-2-enyl-diphosphate synthase: ispG.
Step 7: 1-Hydroxy-2-methyl-2-butenyl 4-diphosphate <=> Isopentenyl diphosphate. 1-Hydroxy-2-methyl-2-butenyl 4-diphosphate + 2 Reduced ferredoxin + 2 H+ <=> Isopentenyl diphosphate + 2 Oxidized ferredoxin + H2O (R05884, EC 1.17.7.4). Catalysed by 4-hydroxy-3-methylbut-2-en-1-yl diphosphate reductase: SY84_15455.
Step 8: Isopentenyl diphosphate <=> Dimethylallyl diphosphate (R01123, EC 5.3.3.2). Catalysed by isopentenyl-diphosphate Delta-isomerase: SY84_03965.

[Shikimate pathway, phosphoenolpyruvate + erythrose-4P => chorismate (module M00022, complete in this genome)]
Step 1: Phosphoenolpyruvate + D-Erythrose 4-phosphate <=> 2-Dehydro-3-deoxy-D-arabino-heptonate 7-phosphate. Phosphoenolpyruvate + D-Erythrose 4-phosphate + H2O <=> 2-Dehydro-3-deoxy-D-arabino-heptonate 7-phosphate + Orthophosphate (R01826, EC 2.5.1.54). Catalysed by 3-deoxy-7-phosphoheptulonate synthase: SY84_03335; 3-deoxy-7-phosphoheptulonate synthase / chorismate mutase: SY84_04695.
Step 2: 2-Dehydro-3-deoxy-D-arabino-heptonate 7-phosphate <=> 3-Dehydroquinate. 2-Dehydro-3-deoxy-D-arabino-heptonate 7-phosphate <=> 3-Dehydroquinate + Orthophosphate (R03083, EC 4.2.3.4). Catalysed by 3-dehydroquinate synthase: aroB (SY84_05105).
Step 3: 3-Dehydroquinate <=> 3-Dehydroshikimate. 3-Dehydroquinate <=> 3-Dehydroshikimate + H2O (R03084, EC 4.2.1.10). Catalysed by 3-dehydroquinate dehydratase II: SY84_05110.
Step 4: 3-Dehydroshikimate <=> Shikimate. Reaction R02413.
Step 5: Shikimate <=> Shikimate 3-phosphate. ATP + Shikimate <=> ADP + Shikimate 3-phosphate (R02412, EC 2.7.1.71). Catalysed by shikimate kinase: SY84_05100.
Step 6: Shikimate 3-phosphate <=> 5-O-(1-Carboxyvinyl)-3-phosphoshikimate. Phosphoenolpyruvate + Shikimate 3-phosphate <=> Orthophosphate + 5-O-(1-Carboxyvinyl)-3-phosphoshikimate (R03460, EC 2.5.1.19). Catalysed by 3-phosphoshikimate 1-carboxyvinyltransferase: SY84_12265.
Step 7: 5-O-(1-Carboxyvinyl)-3-phosphoshikimate <=> Chorismate. 5-O-(1-Carboxyvinyl)-3-phosphoshikimate <=> Chorismate + Orthophosphate (R01714, EC 4.2.3.5). Catalysed by chorismate synthase: SY84_05095.

[Tryptophan biosynthesis, chorismate => tryptophan (module M00023, complete in this genome)]
Step 1: Chorismate <=> Anthranilate. Chorismate + Ammonia <=> Anthranilate + Pyruvate + H2O (R00985, EC 4.1.3.27). Catalysed by anthranilate synthase component I: SY84_05140; anthranilate synthase component II: SY84_05135. Alternatively: Chorismate + L-Glutamine <=> Anthranilate + Pyruvate + L-Glutamate (R00986, EC 4.1.3.27). Catalysed by anthranilate synthase component I: SY84_05140; anthranilate synthase component II: SY84_05135.
Step 2: Anthranilate <=> N-(5-Phospho-D-ribosyl)anthranilate. N-(5-Phospho-D-ribosyl)anthranilate + Diphosphate <=> Anthranilate + 5-Phospho-alpha-D-ribose 1-diphosphate (R01073, EC 2.4.2.18). Catalysed by anthranilate phosphoribosyltransferase: SY84_05130.
Step 3: N-(5-Phospho-D-ribosyl)anthranilate <=> 1-(2-Carboxyphenylamino)-1-deoxy-D-ribulose 5-phosphate (R03509, EC 5.3.1.24). Catalysed by phosphoribosylanthranilate isomerase: SY84_08780.
Step 4: 1-(2-Carboxyphenylamino)-1-deoxy-D-ribulose 5-phosphate <=> Indoleglycerol phosphate. 1-(2-Carboxyphenylamino)-1-deoxy-D-ribulose 5-phosphate <=> Indoleglycerol phosphate + CO2 + H2O (R03508, EC 4.1.1.48). Catalysed by indole-3-glycerol phosphate synthase: SY84_02560.
Step 5: Indoleglycerol phosphate <=> L-Tryptophan. L-Serine + Indoleglycerol phosphate <=> L-Tryptophan + D-Glyceraldehyde 3-phosphate + H2O (R02722, EC 4.2.1.20). Catalysed by tryptophan synthase alpha chain: SY84_00900; tryptophan synthase beta chain: SY84_00895.

[Threonine biosynthesis, aspartate => homoserine => threonine (module M00018, complete in this genome)]
Step 1: L-Aspartate <=> 4-Phospho-L-aspartate. ATP + L-Aspartate <=> ADP + 4-Phospho-L-aspartate (R00480, EC 2.7.2.4). Catalysed by aspartate kinase: SY84_01055.
Step 2: 4-Phospho-L-aspartate <=> L-Aspartate 4-semialdehyde. L-Aspartate 4-semialdehyde + Orthophosphate + NADP+ <=> 4-Phospho-L-aspartate + NADPH + H+ (R02291, EC 1.2.1.11). Catalysed by aspartate-semialdehyde dehydrogenase: SY84_12505.
Step 3: L-Aspartate 4-semialdehyde <=> L-Homoserine. L-Homoserine + NAD+ <=> L-Aspartate 4-semialdehyde + NADH + H+ (R01773, EC 1.1.1.3). Catalysed by homoserine dehydrogenase: SY84_13185. Alternatively: L-Homoserine + NADP+ <=> L-Aspartate 4-semialdehyde + NADPH + H+ (R01775, EC 1.1.1.3). Catalysed by homoserine dehydrogenase: SY84_13185.
Step 4: L-Homoserine <=> O-Phospho-L-homoserine. ATP + L-Homoserine <=> ADP + O-Phospho-L-homoserine (R01771, EC 2.7.1.39). Catalysed by homoserine kinase: SY84_09360; homoserine kinase type II: SY84_03800.
Step 5: O-Phospho-L-homoserine <=> L-Threonine. O-Phospho-L-homoserine + H2O <=> L-Threonine + Orthophosphate (R01466, EC 4.2.3.1). Catalysed by threonine synthase: SY84_09245.

[Lycopene biosynthesis, geranylgeranyl-PP => lycopene (module M00097, complete in this genome)]
Step 1: Geranylgeranyl diphosphate <=> Prephytoene diphosphate. 2 Geranylgeranyl diphosphate <=> Diphosphate + Prephytoene diphosphate (R02065, EC 2.5.1.32). Catalysed by 15-cis-phytoene synthase: SY84_14770.
Step 2: Prephytoene diphosphate <=> 15-cis-Phytoene. Prephytoene diphosphate <=> Diphosphate + 15-cis-Phytoene (R04218, EC 2.5.1.32). Catalysed by 15-cis-phytoene synthase: SY84_14770.
Step 3: 15-cis-Phytoene <=> 15,9'-dicis-Phytofluene. Reaction R09653.
Step 4: 15,9'-dicis-Phytofluene <=> 9,15,9'-tricis-zeta-Carotene. Reaction R09654.
Step 5: 9,15,9'-tricis-zeta-Carotene <=> 9,9'-dicis-zeta-Carotene. Reaction R09655.
Step 6: 9,9'-dicis-zeta-Carotene <=> 7,9,9'-tricis-Neurosporene. Reaction R09656.
Step 7: 7,9,9'-tricis-Neurosporene <=> 7,9,7',9'-tetracis-Lycopene. Reaction R09658.
Step 8: 7,9,7',9'-tetracis-Lycopene <=> Lycopene. Reaction R07512.
Step 9: From the product of step 2: 15-cis-Phytoene <=> all-trans-Phytofluene. 15-cis-Phytoene + Acceptor <=> all-trans-Phytofluene + Reduced acceptor (R09692, EC 1.3.99.28, 1.3.99.29, 1.3.99.31). Catalysed by phytoene desaturase: SY84_14765.
Step 10: all-trans-Phytofluene <=> all-trans-zeta-Carotene. all-trans-Phytofluene + Acceptor <=> all-trans-zeta-Carotene + Reduced acceptor (R04787, EC 1.3.99.28, 1.3.99.29, 1.3.99.31). Catalysed by phytoene desaturase: SY84_14765.
Step 11: all-trans-zeta-Carotene <=> all-trans-Neurosporene. all-trans-zeta-Carotene + Reduced acceptor + Oxygen <=> all-trans-Neurosporene + 2 H2O + Acceptor (R04798, EC 1.3.99.26, 1.3.99.28, 1.3.99.31). Catalysed by phytoene desaturase: SY84_14765.
Step 12: all-trans-Neurosporene <=> Lycopene. all-trans-Neurosporene + Reduced acceptor + Oxygen <=> Lycopene + Acceptor + 2 H2O (R04800, EC 1.3.99.26, 1.3.99.31). Catalysed by phytoene desaturase: SY84_14765.

[Trehalose biosynthesis, D-glucose-1P => trehalose (module M00565, complete in this genome)]
Step 1: D-Glucose 1-phosphate <=> ADP-glucose. ATP + D-Glucose 1-phosphate <=> Diphosphate + ADP-glucose (R00948, EC 2.7.7.27). Catalysed by glucose-1-phosphate adenylyltransferase: glgC (SY84_00475), SY84_12995.
Step 2: ADP-glucose <=> Amylose. ADP-glucose + Amylose <=> ADP + Amylose (R02421, EC 2.4.1.21). Catalysed by starch synthase: SY84_04360.
Step 3: Amylose <=> Starch (R02110, EC 2.4.1.18). Catalysed by 1,4-alpha-glucan branching enzyme: SY84_04115.
Step 4: Starch <=> Maltodextrin. Starch + n H2O <=> (n+1) Maltodextrin (R11261, EC 3.2.1.68). Catalysed by isoamylase: SY84_11540.
Step 5: Maltodextrin <=> 1-alpha-D-[(1->4)-alpha-D-Glucosyl](n-1)-alpha-D-glucopyranoside (R01824, EC 5.4.99.15). Catalysed by (1->4)-alpha-D-glucan 1-alpha-D-glucosylmutase: SY84_05195.
Step 6: 1-alpha-D-[(1->4)-alpha-D-Glucosyl](n-1)-alpha-D-glucopyranoside <=> alpha,alpha-Trehalose. 1-alpha-D-[(1->4)-alpha-D-Glucosyl](n-1)-alpha-D-glucopyranoside + H2O <=> alpha,alpha-Trehalose + Maltodextrin (R11256, EC 3.2.1.141). Catalysed by maltooligosyltrehalose trehalohydrolase: SY84_05190.

[Leucine biosynthesis, 2-oxoisovalerate => 2-oxoisocaproate (module M00432, complete in this genome)]
Step 1: 3-Methyl-2-oxobutanoic acid + Acetyl-CoA <=> alpha-Isopropylmalate. alpha-Isopropylmalate + CoA <=> Acetyl-CoA + 3-Methyl-2-oxobutanoic acid + H2O (R01213, EC 2.3.3.13). Catalysed by 2-isopropylmalate synthase: SY84_00645.
Step 2: alpha-Isopropylmalate <=> (2R,3S)-3-Isopropylmalate. alpha-Isopropylmalate <=> 2-Isopropylmaleate + H2O (R03968, EC 4.2.1.33). Catalysed by 3-isopropylmalate/(R)-2-methylmalate dehydratase large subunit: SY84_03220; 3-isopropylmalate/(R)-2-methylmalate dehydratase small subunit: SY84_03200. Then: (2R,3S)-3-Isopropylmalate <=> 2-Isopropylmaleate + H2O (R04001, EC 4.2.1.33). Catalysed by 3-isopropylmalate/(R)-2-methylmalate dehydratase large subunit: SY84_03220; 3-isopropylmalate/(R)-2-methylmalate dehydratase small subunit: SY84_03200.
Step 3: (2R,3S)-3-Isopropylmalate => 4-Methyl-2-oxopentanoate. (2R,3S)-3-Isopropylmalate + NAD+ <=> (2S)-2-Isopropyl-3-oxosuccinate + NADH + H+ (R04426, EC 1.1.1.85). Catalysed by 3-isopropylmalate dehydrogenase: SY84_03195. Then: 4-Methyl-2-oxopentanoate + CO2 <=> (2S)-2-Isopropyl-3-oxosuccinate (R01652). Non-enzymatic.

[C10-C20 isoprenoid biosynthesis, bacteria (module M00364, complete in this genome)]
Step 1: Dimethylallyl diphosphate + Isopentenyl diphosphate <=> Geranyl diphosphate. Dimethylallyl diphosphate + Isopentenyl diphosphate <=> Diphosphate + Geranyl diphosphate (R01658, EC 2.5.1.1). Catalysed by geranylgeranyl diphosphate synthase, type II: SY84_02905.
Step 2: Geranyl diphosphate + Isopentenyl diphosphate <=> trans,trans-Farnesyl diphosphate. Geranyl diphosphate + Isopentenyl diphosphate <=> Diphosphate + trans,trans-Farnesyl diphosphate (R02003, EC 2.5.1.10). Catalysed by geranylgeranyl diphosphate synthase, type II: SY84_02905.
Step 3: trans,trans-Farnesyl diphosphate + Isopentenyl diphosphate <=> Geranylgeranyl diphosphate. trans,trans-Farnesyl diphosphate + Isopentenyl diphosphate <=> Diphosphate + Geranylgeranyl diphosphate (R02061, EC 2.5.1.29). Catalysed by geranylgeranyl diphosphate synthase, type II: SY84_02905.

[Histidine biosynthesis, PRPP => histidine (module M00026, partly present)]
Step 1: 5-Phospho-alpha-D-ribose 1-diphosphate <=> 1-(5-Phospho-D-ribosyl)-ATP. 1-(5-Phospho-D-ribosyl)-ATP + Diphosphate <=> ATP + 5-Phospho-alpha-D-ribose 1-diphosphate (R01071, EC 2.4.2.17). Catalysed by ATP phosphoribosyltransferase: SY84_04300; ATP phosphoribosyltransferase regulatory subunit: SY84_04295.
Step 2: 1-(5-Phospho-D-ribosyl)-ATP <=> Phosphoribosyl-AMP. 1-(5-Phospho-D-ribosyl)-ATP + H2O <=> Phosphoribosyl-AMP + Diphosphate (R04035, EC 3.6.1.31). Catalysed by phosphoribosyl-AMP cyclohydrolase / phosphoribosyl-ATP pyrophosphohydrolase: SY84_12865.
Step 3: Phosphoribosyl-AMP <=> 5-(5-Phospho-D-ribosylaminoformimino)-1-(5-phosphoribosyl)-imidazole-4-carboxamide. Phosphoribosyl-AMP + H2O <=> 5-(5-Phospho-D-ribosylaminoformimino)-1-(5-phosphoribosyl)-imidazole-4-carboxamide (R04037, EC 3.5.4.19). Catalysed by phosphoribosyl-AMP cyclohydrolase / phosphoribosyl-ATP pyrophosphohydrolase: SY84_12865.
Step 4: 5-(5-Phospho-D-ribosylaminoformimino)-1-(5-phosphoribosyl)-imidazole-4-carboxamide <=> N-(5'-Phospho-D-1'-ribulosylformimino)-5-amino-1-(5''-phospho-D-ribosyl)-4-imidazolecarboxamide. Reaction R04640.
Step 5: N-(5'-Phospho-D-1'-ribulosylformimino)-5-amino-1-(5''-phospho-D-ribosyl)-4-imidazolecarboxamide <=> D-erythro-1-(Imidazol-4-yl)glycerol 3-phosphate. N-(5'-Phospho-D-1'-ribulosylformimino)-5-amino-1-(5''-phospho-D-ribosyl)-4-imidazolecarboxamide + L-Glutamine <=> D-erythro-1-(Imidazol-4-yl)glycerol 3-phosphate + 1-(5'-Phosphoribosyl)-5-amino-4-imidazolecarboxamide + L-Glutamate (R04558, EC 4.3.2.10). Catalysed by imidazole glycerol-phosphate synthase subunit HisF: SY84_12870; imidazole glycerol-phosphate synthase subunit HisH: SY84_04020.
Step 6: D-erythro-1-(Imidazol-4-yl)glycerol 3-phosphate <=> 3-(Imidazol-4-yl)-2-oxopropyl phosphate. D-erythro-1-(Imidazol-4-yl)glycerol 3-phosphate <=> 3-(Imidazol-4-yl)-2-oxopropyl phosphate + H2O (R03457, EC 4.2.1.19). Catalysed by imidazoleglycerol-phosphate dehydratase: SY84_04025.
Step 7: 3-(Imidazol-4-yl)-2-oxopropyl phosphate <=> L-Histidinol phosphate. L-Histidinol phosphate + 2-Oxoglutarate <=> 3-(Imidazol-4-yl)-2-oxopropyl phosphate + L-Glutamate (R03243, EC 2.6.1.9). Catalysed by histidinol-phosphate aminotransferase: SY84_12010.
Step 8: L-Histidinol phosphate <=> L-Histidinol. L-Histidinol phosphate + H2O <=> L-Histidinol + Orthophosphate (R03013, EC 3.1.3.15). Catalysed by histidinol-phosphatase (PHP family): SY84_04215.
Step 9: L-Histidinol <=> L-Histidinal. L-Histidinol + NAD+ <=> L-Histidinal + NADH + H+ (R03012, EC 1.1.1.23). Catalysed by histidinol dehydrogenase: SY84_06525.
Step 10: L-Histidinal <=> L-Histidine. L-Histidinal + H2O + NAD+ <=> L-Histidine + NADH + H+ (R01163, EC 1.1.1.23). Catalysed by histidinol dehydrogenase: SY84_06525.

[Heme biosynthesis, plants and bacteria, glutamate => heme (module M00121, partly present)]
Step 1: L-Glutamate <=> L-Glutamyl-tRNA(Glu). tRNA(Glu) + L-Glutamate + ATP <=> L-Glutamyl-tRNA(Glu) + Diphosphate + AMP (R05578, EC 6.1.1.17). Catalysed by glutamyl-tRNA synthetase: SY84_00890, SY84_05475.
Step 2: L-Glutamyl-tRNA(Glu) <=> (S)-4-Amino-5-oxopentanoate. L-Glutamyl-tRNA(Glu) + NADPH + H+ <=> (S)-4-Amino-5-oxopentanoate + tRNA(Glu) + NADP+ (R04109, EC 1.2.1.70). Catalysed by glutamyl-tRNA reductase: SY84_05855.
Step 3: (S)-4-Amino-5-oxopentanoate <=> 5-Aminolevulinate. 5-Aminolevulinate <=> (S)-4-Amino-5-oxopentanoate (R02272, EC 5.4.3.8). Catalysed by glutamate-1-semialdehyde 2,1-aminomutase: SY84_03890.
Step 4: 5-Aminolevulinate <=> Porphobilinogen. 2 5-Aminolevulinate <=> Porphobilinogen + 2 H2O (R00036, EC 4.2.1.24). Catalysed by porphobilinogen synthase: SY84_14385.
Step 5: Porphobilinogen <=> Hydroxymethylbilane. 4 Porphobilinogen + H2O <=> Hydroxymethylbilane + 4 Ammonia (R00084, EC 2.5.1.61). Catalysed by hydroxymethylbilane synthase: SY84_07840.
Step 6: Hydroxymethylbilane <=> Uroporphyrinogen III. Hydroxymethylbilane <=> Uroporphyrinogen III + H2O (R03165, EC 4.2.1.75). Catalysed by uroporphyrinogen III methyltransferase / synthase: SY84_05865.
Step 7: Uroporphyrinogen III <=> Coproporphyrinogen III. Uroporphyrinogen III <=> Coproporphyrinogen III + 4 CO2 (R03197, EC 4.1.1.37). Catalysed by uroporphyrinogen decarboxylase: SY84_15155.
Step 8: Coproporphyrinogen III <=> Protoporphyrinogen IX. Reaction R03220 or R06895.
Step 9: Protoporphyrinogen IX <=> Protoporphyrin. Protoporphyrinogen IX + 3 Oxygen <=> Protoporphyrin + 3 Hydrogen peroxide (R03222, EC 1.3.3.4). Catalysed by protoporphyrinogen/coproporphyrinogen III oxidase: SY84_15145.
Step 10: Protoporphyrin <=> Heme. Protoporphyrin + Fe2+ <=> Heme + 2 H+ (R00310, EC 4.98.1.1). Catalysed by protoporphyrin/coproporphyrin ferrochelatase: SY84_15150.

[Valine/isoleucine biosynthesis, pyruvate => valine / 2-oxobutanoate => isoleucine (module M00019, partly present)]
Step 1: Pyruvate <=> (S)-2-Acetolactate. (S)-2-Acetolactate + CO2 <=> 2 Pyruvate (R00226, EC 2.2.1.6). Catalysed by acetolactate synthase I/II/III large subunit: SY84_01285; acetolactate synthase I/III small subunit: SY84_01280.
Step 2: (S)-2-Acetolactate <=> 3-Hydroxy-3-methyl-2-oxobutanoic acid (R05071, EC 1.1.1.86). Catalysed by ketol-acid reductoisomerase: SY84_01275.
Step 3: 3-Hydroxy-3-methyl-2-oxobutanoic acid <=> (R)-2,3-Dihydroxy-3-methylbutanoate. (R)-2,3-Dihydroxy-3-methylbutanoate + NADP+ <=> 3-Hydroxy-3-methyl-2-oxobutanoic acid + NADPH + H+ (R04440, EC 1.1.1.86). Catalysed by ketol-acid reductoisomerase: SY84_01275.
- Alternative to steps 2-3: (S)-2-Acetolactate => (R)-2,3-Dihydroxy-3-methylbutanoate. (R)-2,3-Dihydroxy-3-methylbutanoate + NADP+ <=> (S)-2-Acetolactate + NADPH + H+ (R04439, EC 1.1.1.86). Catalysed by ketol-acid reductoisomerase: SY84_01275.
Step 4: (R)-2,3-Dihydroxy-3-methylbutanoate <=> 3-Methyl-2-oxobutanoic acid. Reaction R04441.
Step 5: 3-Methyl-2-oxobutanoic acid <=> L-Valine. L-Valine + 2-Oxoglutarate <=> 3-Methyl-2-oxobutanoic acid + L-Glutamate (R01214, EC 2.6.1.42). Catalysed by branched-chain amino acid aminotransferase: SY84_04125.
Step 6: New starting compound: 2-Oxobutanoate <=> (S)-2-Aceto-2-hydroxybutanoate. Pyruvate + 2-Oxobutanoate <=> (S)-2-Aceto-2-hydroxybutanoate + CO2 (R08648, EC 2.2.1.6). Catalysed by acetolactate synthase I/II/III large subunit: SY84_01285; acetolactate synthase I/III small subunit: SY84_01280.
Step 7: (S)-2-Aceto-2-hydroxybutanoate <=> (R)-3-Hydroxy-3-methyl-2-oxopentanoate (R05069, EC 1.1.1.86). Catalysed by ketol-acid reductoisomerase: SY84_01275.
Step 8: (R)-3-Hydroxy-3-methyl-2-oxopentanoate <=> (R)-2,3-Dihydroxy-3-methylpentanoate. (R)-2,3-Dihydroxy-3-methylpentanoate + NADP+ <=> (R)-3-Hydroxy-3-methyl-2-oxopentanoate + NADPH + H+ (R05068, EC 1.1.1.86). Catalysed by ketol-acid reductoisomerase: SY84_01275.
Step 9: (R)-2,3-Dihydroxy-3-methylpentanoate <=> (S)-3-Methyl-2-oxopentanoic acid. Reaction R05070.
Step 10: (S)-3-Methyl-2-oxopentanoic acid <=> L-Isoleucine. L-Isoleucine + 2-Oxoglutarate <=> (S)-3-Methyl-2-oxopentanoic acid + L-Glutamate (R02199, EC 2.6.1.42). Catalysed by branched-chain amino acid aminotransferase: SY84_04125.

[Riboflavin biosynthesis, plants and bacteria, GTP => riboflavin/FMN/FAD (module M00125, partly present)]
Step 1: GTP <=> 2,5-Diamino-6-(5-phospho-D-ribosylamino)pyrimidin-4(3H)-one. GTP + 4 H2O <=> Formate + 2,5-Diamino-6-(5-phospho-D-ribosylamino)pyrimidin-4(3H)-one + 2 Orthophosphate (R00425, EC 3.5.4.25). Catalysed by 3,4-dihydroxy 2-butanone 4-phosphate synthase / GTP cyclohydrolase II: SY84_07165.
Step 2: 2,5-Diamino-6-(5-phospho-D-ribosylamino)pyrimidin-4(3H)-one <=> 5-Amino-6-(5'-phosphoribosylamino)uracil. 2,5-Diamino-6-(5-phospho-D-ribosylamino)pyrimidin-4(3H)-one + H2O <=> 5-Amino-6-(5'-phosphoribosylamino)uracil + Ammonia (R03459, EC 3.5.4.26). Catalysed by diaminohydroxyphosphoribosylaminopyrimidine deaminase / 5-amino-6-(5-phosphoribosylamino)uracil reductase: SY84_07175.
Step 3: 5-Amino-6-(5'-phosphoribosylamino)uracil <=> 5-Amino-6-(5'-phospho-D-ribitylamino)uracil. 5-Amino-6-(5'-phospho-D-ribitylamino)uracil + NADP+ <=> 5-Amino-6-(5'-phosphoribosylamino)uracil + NADPH + H+ (R03458, EC 1.1.1.193). Catalysed by diaminohydroxyphosphoribosylaminopyrimidine deaminase / 5-amino-6-(5-phosphoribosylamino)uracil reductase: SY84_07175.
Step 4: 5-Amino-6-(5'-phospho-D-ribitylamino)uracil <=> 5-Amino-6-(1-D-ribitylamino)uracil. Reaction R07280.
Step 5: New starting compound: D-Ribulose 5-phosphate <=> L-3,4-Dihydroxybutan-2-one 4-phosphate. D-Ribulose 5-phosphate <=> L-3,4-Dihydroxybutan-2-one 4-phosphate + Formate (R07281, EC 4.1.99.12). Catalysed by 3,4-dihydroxy 2-butanone 4-phosphate synthase / GTP cyclohydrolase II: SY84_07165.
Step 6: 5-Amino-6-(1-D-ribitylamino)uracil + L-3,4-Dihydroxybutan-2-one 4-phosphate <=> 6,7-Dimethyl-8-(D-ribityl)lumazine. 5-Amino-6-(1-D-ribitylamino)uracil + L-3,4-Dihydroxybutan-2-one 4-phosphate <=> 6,7-Dimethyl-8-(D-ribityl)lumazine + 2 H2O + Orthophosphate (R04457, EC 2.5.1.78). Catalysed by 6,7-dimethyl-8-ribityllumazine synthase: SY84_07155.
Step 7: 6,7-Dimethyl-8-(D-ribityl)lumazine <=> Riboflavin. 2 6,7-Dimethyl-8-(D-ribityl)lumazine <=> Riboflavin + 5-Amino-6-(1-D-ribitylamino)uracil (R00066, EC 2.5.1.9). Catalysed by riboflavin synthase: SY84_07170.
Step 8: Riboflavin <=> FMN. ATP + Riboflavin <=> ADP + FMN (R00549, EC 2.7.1.26). Catalysed by riboflavin kinase / FMN adenylyltransferase: SY84_04655.
Step 9: FMN <=> FAD. ATP + FMN <=> Diphosphate + FAD (R00161, EC 2.7.7.2). Catalysed by riboflavin kinase / FMN adenylyltransferase: SY84_04655.

[Siroheme biosynthesis, glutamyl-tRNA => siroheme (module M00846, partly present)]
Step 1: L-Glutamyl-tRNA(Glu) <=> (S)-4-Amino-5-oxopentanoate. Reaction R04109 (SY84_05855), as in step 2 of module M00121.
Step 2: (S)-4-Amino-5-oxopentanoate <=> 5-Aminolevulinate. Reaction R02272 (SY84_03890), as in step 3 of module M00121.
Step 3: 5-Aminolevulinate <=> Porphobilinogen. Reaction R00036 (SY84_14385), as in step 4 of module M00121.
Step 4: Porphobilinogen <=> Hydroxymethylbilane. Reaction R00084 (SY84_07840), as in step 5 of module M00121.
Step 5: Hydroxymethylbilane <=> Uroporphyrinogen III. Reaction R03165 (SY84_05865), as in step 6 of module M00121.
Step 6: Uroporphyrinogen III <=> Precorrin 2. 2 S-Adenosyl-L-methionine + Uroporphyrinogen III <=> 2 S-Adenosyl-L-homocysteine + Precorrin 2 (R03194, EC 2.1.1.107). Catalysed by uroporphyrinogen III methyltransferase / synthase: SY84_05865.
Step 7: Precorrin 2 <=> Sirohydrochlorin. Precorrin 2 + NAD+ <=> Sirohydrochlorin + NADH + H+ (R03947, EC 1.3.1.76). Catalysed by precorrin-2 dehydrogenase: SY84_05860.
Step 8: Sirohydrochlorin <=> Siroheme. Reaction R02864.

[Photorespiration (module M00532, partly present)]
Step 1: D-Ribulose 1,5-bisphosphate <=> 2-Phosphoglycolate + 3-Phospho-D-glycerate. Reaction R03140.
Step 2: 2-Phosphoglycolate <=> Glycolate. Reaction R01334.
Step 3: Glycolate + Oxygen <=> Glyoxylate + Hydrogen peroxide (R00475, EC 1.1.3.15). Catalysed by glycolate dehydrogenase FAD-linked subunit: SY84_00155; glycolate dehydrogenase iron-sulfur subunit: SY84_00150.
Step 4: Hydrogen peroxide <=> Oxygen. 2 Hydrogen peroxide <=> Oxygen + 2 H2O (R00009, EC 1.11.1.6). Catalysed by catalase: SY84_12205.
Step 5: From the product of step 3: Glyoxylate + L-Glutamate <=> 2-Oxoglutarate + Glycine. Glycine + 2-Oxoglutarate <=> Glyoxylate + L-Glutamate (R00372, EC 2.6.1.44). Catalysed by alanine-glyoxylate transaminase / serine-glyoxylate transaminase / serine-pyruvate transaminase: SY84_00960.
- Alternative to step 5: Glyoxylate => Glycine. L-Alanine + Glyoxylate <=> Pyruvate + Glycine (R00369, EC 2.6.1.44). Catalysed by alanine-glyoxylate transaminase / serine-glyoxylate transaminase / serine-pyruvate transaminase: SY84_00960.
Step 6: Glycine <=> L-Serine. 5,10-Methylenetetrahydrofolate + Glycine + H2O <=> Tetrahydrofolate + L-Serine (R00945, EC 2.1.2.1). Catalysed by glycine hydroxymethyltransferase: glyA (SY84_06915).
Step 7: L-Serine + Glyoxylate <=> Hydroxypyruvate + Glycine (R00588, EC 2.6.1.45). Catalysed by alanine-glyoxylate transaminase / serine-glyoxylate transaminase / serine-pyruvate transaminase: SY84_00960.
Step 8: Hydroxypyruvate <=> D-Glycerate. Reaction R01388 or R01392.
Step 9: D-Glycerate <=> 3-Phospho-D-glycerate. Reaction R01514.
Step 10: From the product of step 7: Glycine <=> Ammonia. Glycine + Tetrahydrofolate + NAD+ <=> 5,10-Methylenetetrahydrofolate + Ammonia + CO2 + NADH + H+ (R01221, EC 1.4.1.27). Catalysed by glycine cleavage system P protein (glycine dehydrogenase): SY84_12805; dihydrolipoyl dehydrogenase: SY84_07945, SY84_08120; glycine cleavage system T protein (aminomethyltransferase): SY84_12815; glycine cleavage system H protein: SY84_12810.

[Glyoxylate cycle (module M00012, partly present)]
Step 1: Acetyl-CoA + Oxaloacetate <=> Citrate. Citrate + CoA <=> Acetyl-CoA + H2O + Oxaloacetate (R00351, EC 2.3.3.1, 2.3.3.3, 2.3.3.5). Catalysed by citrate synthase: SY84_09410, SY84_12415; citrate (Re)-synthase: SY84_09405.
Step 2: Citrate <=> cis-Aconitate. Citrate <=> cis-Aconitate + H2O (R01325, EC 4.2.1.3). Catalysed by aconitate hydratase: SY84_13965.
Step 3: cis-Aconitate <=> Isocitrate. Isocitrate <=> cis-Aconitate + H2O (R01900, EC 4.2.1.3). Catalysed by aconitate hydratase: SY84_13965.
Step 4: Isocitrate <=> Glyoxylate. Isocitrate <=> Succinate + Glyoxylate (R00479, EC 4.1.3.1). Catalysed by isocitrate/methylisocitrate lyase: SY84_15515.
Step 5: Acetyl-CoA + Glyoxylate => (S)-Malate. Reaction R00472 or R00473 then R10612.
Step 6: (S)-Malate <=> Oxaloacetate. (S)-Malate + NAD+ <=> Oxaloacetate + NADH + H+ (R00342, EC 1.1.1.37). Catalysed by malate dehydrogenase: SY84_11860.

[Ornithine-ammonia cycle (module M00978, partly present)]
Step 1: Ammonia <=> L-Glutamine. ATP + L-Glutamate + Ammonia <=> ADP + Orthophosphate + L-Glutamine (R00253, EC 6.3.1.2). Catalysed by glutamine synthetase: SY84_14330, SY84_14335.
Step 2: L-Glutamine <=> Carbamoyl phosphate. 2 ATP + L-Glutamine + HCO3- + H2O <=> 2 ADP + Orthophosphate + L-Glutamate + Carbamoyl phosphate (R00575, EC 6.3.5.5). Catalysed by carbamoyl-phosphate synthase large subunit: carB (SY84_09765); carbamoyl-phosphate synthase small subunit: SY84_09845.
Step 3: Carbamoyl phosphate <=> L-Citrulline. Carbamoyl phosphate + L-Ornithine <=> Orthophosphate + L-Citrulline (R01398, EC 2.1.3.3). Catalysed by ornithine carbamoyltransferase: SY84_04190.
Step 4: L-Citrulline <=> N-(L-Arginino)succinate. ATP + L-Citrulline + L-Aspartate <=> AMP + Diphosphate + N-(L-Arginino)succinate (R01954, EC 6.3.4.5). Catalysed by argininosuccinate synthase: SY84_09800.
Step 5: N-(L-Arginino)succinate <=> L-Arginine. N-(L-Arginino)succinate <=> Fumarate + L-Arginine (R01086, EC 4.3.2.1). Catalysed by argininosuccinate lyase: SY84_09820.
Step 6: L-Arginine <=> CO2 + Ammonia. Reaction R13308.

[Pantothenate biosynthesis, valine/L-aspartate => pantothenate (module M00119, partly present)]
Step 1: L-Valine <=> 3-Methyl-2-oxobutanoic acid. Reaction R01214 (SY84_04125), as in step 5 of module M00019.
Step 2: 3-Methyl-2-oxobutanoic acid <=> 2-Dehydropantoate. 5,10-Methylenetetrahydrofolate + 3-Methyl-2-oxobutanoic acid + H2O <=> Tetrahydrofolate + 2-Dehydropantoate (R01226, EC 2.1.2.11). Catalysed by 3-methyl-2-oxobutanoate hydroxymethyltransferase: SY84_07680.
Step 3: 2-Dehydropantoate <=> (R)-Pantoate. Reaction R02472.
Step 4: New starting compound: L-Aspartate <=> beta-Alanine. L-Aspartate <=> beta-Alanine + CO2 (R00489, EC 4.1.1.11). Catalysed by aspartate 1-decarboxylase: SY84_03770.
Step 5: (R)-Pantoate + beta-Alanine <=> Pantothenate. ATP + (R)-Pantoate + beta-Alanine <=> AMP + Diphosphate + Pantothenate (R02473, EC 6.3.2.1). Catalysed by pantoate--beta-alanine ligase: SY84_01220.

[Zeaxanthin biosynthesis, lycopene => beta-carotene => zeaxanthin (module M01045, partly present)]
Step 1: Lycopene <=> gamma-Carotene (R05341, EC 5.5.1.19). Catalysed by lycopene beta-cyclase: SY84_15400; lycopene beta-cyclase: SY84_07010.
Step 2: gamma-Carotene <=> beta-Carotene (R03824, EC 5.5.1.19). Catalysed by lycopene beta-cyclase: SY84_15400; lycopene beta-cyclase: SY84_07010.
Step 3: beta-Carotene <=> beta-Cryptoxanthin. Reaction R07558.
Step 4: beta-Cryptoxanthin <=> Zeaxanthin. Reaction R07559.

[Further reactions]
- 3-Oxo-OPC8-CoA <=> OPC6-CoA. OPC6-CoA + Acetyl-CoA <=> CoA + 3-Oxo-OPC8-CoA (R07891, EC 2.3.1.16). Catalysed by acetyl-CoA acyltransferase: SY84_04735.
- 3-Oxo-OPC6-CoA <=> OPC4-CoA. OPC4-CoA + Acetyl-CoA <=> CoA + 3-Oxo-OPC6-CoA (R07895, EC 2.3.1.16). Catalysed by acetyl-CoA acyltransferase: SY84_04735.
- 3-Oxo-OPC4-CoA <=> (+)-7-Isojasmonic acid CoA. (+)-7-Isojasmonic acid CoA + Acetyl-CoA <=> CoA + 3-Oxo-OPC4-CoA (R07899, EC 2.3.1.16). Catalysed by acetyl-CoA acyltransferase: SY84_04735.
- Acetyl-CoA <=> Acetoacetyl-CoA. 2 Acetyl-CoA <=> CoA + Acetoacetyl-CoA (R00238, EC 2.3.1.16, 2.3.1.9). Catalysed by acetyl-CoA C-acetyltransferase: SY84_02265, SY84_13135, SY84_14845; acetyl-CoA acyltransferase: SY84_04735.
- trans-Anhydromevalonate 5-phosphate <=> Isopentenyl phosphate. trans-Anhydromevalonate 5-phosphate <=> Isopentenyl phosphate + CO2 (R12895, EC 4.1.1.126). Catalysed by flavin prenyltransferase: SY84_08570.
- (1R,6R)-6-Hydroxy-2-succinylcyclohexa-2,4-diene-1-carboxylate <=> 2-Succinylbenzoate. 2-Succinylbenzoate + H2O <=> (1R,6R)-6-Hydroxy-2-succinylcyclohexa-2,4-diene-1-carboxylate (R04031, EC 4.2.1.113). Catalysed by o-succinylbenzoate synthase: SY84_11390.
- 1,4-Dihydroxy-2-naphthoyl-CoA <=> 1,4-Dihydroxy-2-naphthoate. 1,4-Dihydroxy-2-naphthoyl-CoA + H2O <=> 1,4-Dihydroxy-2-naphthoate + CoA (R07262, EC 3.1.2.28). Catalysed by 1,4-dihydroxy-2-naphthoyl-CoA hydrolase: SY84_09180.
- Demethylmenaquinol <=> Menaquinol. Demethylmenaquinol + S-Adenosyl-L-methionine <=> Menaquinol + S-Adenosyl-L-homocysteine (R09736, EC 2.1.1.163). Catalysed by demethylmenaquinone methyltransferase / 2-methoxy-6-polyprenyl-1,4-benzoquinol methylase: SY84_09905.
- 4-Hydroxybenzoate + all-trans-Polyprenyl diphosphate <=> 4-Hydroxy-3-polyprenylbenzoate. all-trans-Polyprenyl diphosphate + 4-Hydroxybenzoate <=> 4-Hydroxy-3-polyprenylbenzoate + Diphosphate (R05000, EC 2.5.1.39). Catalysed by 4-hydroxybenzoate polyprenyltransferase: SY84_09645.
- 4-Hydroxy-3-polyprenylbenzoate <=> 2-Polyprenylphenol. 2-Polyprenylphenol + CO2 <=> 4-Hydroxy-3-polyprenylbenzoate (R04985, EC 4.1.1.98). Catalysed by 4-hydroxy-3-polyprenylbenzoate decarboxylase: SY84_09590; flavin prenyltransferase: SY84_08570.
- 2-Methoxy-6-all-trans-polyprenyl-1,4-benzoquinol <=> 5-Methoxy-2-methyl-3-(all-trans-polyprenyl)benzene-1,4-diol. S-Adenosyl-L-methionine + 2-Methoxy-6-all-trans-polyprenyl-1,4-benzoquinol <=> S-Adenosyl-L-homocysteine + 5-Methoxy-2-methyl-3-(all-trans-polyprenyl)benzene-1,4-diol (R09737, EC 2.1.1.201). Catalysed by demethylmenaquinone methyltransferase / 2-methoxy-6-polyprenyl-1,4-benzoquinol methylase: SY84_09905.
- Anthraniloyl-CoA <=> 2-Methylquinolin-4-ol. Anthraniloyl-CoA + 2 Malonyl-CoA <=> 2-Methylquinolin-4-ol + 3 CO2 + 3 CoA (R12049, EC 2.3.1.-). Catalysed by acyl carrier protein: SY84_05325.
- Indoleglycerol phosphate <=> Indole. Indoleglycerol phosphate <=> Indole + D-Glyceraldehyde 3-phosphate (R02340, EC 4.2.1.20). Catalysed by tryptophan synthase alpha chain: SY84_00900; tryptophan synthase beta chain: SY84_00895.
- L-Methionine <=> S-Adenosyl-L-methionine. Orthophosphate + Diphosphate + S-Adenosyl-L-methionine <=> ATP + L-Methionine + H2O (R00177, EC 2.5.1.6). Catalysed by S-adenosylmethionine synthetase: SY84_08400.
- meso-2,6-Diaminoheptanedioate <=> L-Lysine. meso-2,6-Diaminoheptanedioate <=> L-Lysine + CO2 (R00451, EC 4.1.1.20). Catalysed by diaminopimelate decarboxylase: SY84_13475.
- D-Glucose 1-phosphate <=> dTDP-glucose. dTTP + D-Glucose 1-phosphate <=> Diphosphate + dTDP-glucose (R02328, EC 2.7.7.24). Catalysed by glucose-1-phosphate thymidylyltransferase: SY84_06660, SY84_08010.
- dTDP-4-dehydro-beta-L-rhamnose <=> dTDP-L-rhamnose. dTDP-L-rhamnose + NADP+ <=> dTDP-4-dehydro-beta-L-rhamnose + NADPH + H+ (R02777, EC 1.1.1.133). Catalysed by dTDP-4-dehydrorhamnose reductase: SY84_07960.
- delta-Carotene <=> alpha-Carotene (R06962, EC 5.5.1.19). Catalysed by lycopene beta-cyclase: SY84_15400.
- Chorismate <=> Prephenate (R01715, EC 5.4.99.5). Catalysed by 3-deoxy-7-phosphoheptulonate synthase / chorismate mutase: SY84_04695.
- Prephenate <=> Phenylpyruvate. Prephenate <=> Phenylpyruvate + H2O + CO2 (R01373, EC 4.2.1.51). Catalysed by prephenate dehydratase: SY84_00840.
- Phenylpyruvate <=> L-Phenylalanine. L-Phenylalanine + 2-Oxoglutarate <=> Phenylpyruvate + L-Glutamate (R00694, EC 2.6.1.1, 2.6.1.9). Catalysed by aspartate aminotransferase: SY84_02730; aspartate aminotransferase: SY84_12470; histidinol-phosphate aminotransferase: SY84_12010.
- L-Arogenate <=> L-Phenylalanine. L-Arogenate <=> L-Phenylalanine + H2O + CO2 (R00691, EC 4.2.1.51). Catalysed by prephenate dehydratase: SY84_00840.
- O-Acetyl-L-serine + Hydrogen sulfide <=> L-Cysteine. O-Acetyl-L-serine + Hydrogen sulfide <=> L-Cysteine + Acetate (R00897, EC 2.5.1.47). Catalysed by cysteine synthase: SY84_04225.
- trans,trans-Farnesyl diphosphate <=> all-trans-Octaprenyl diphosphate. trans,trans-Farnesyl diphosphate + 5 Isopentenyl diphosphate <=> all-trans-Octaprenyl diphosphate + 5 Diphosphate (R09248, EC 2.5.1.90). Catalysed by octaprenyl-diphosphate synthase: SY84_10845.
- Acyl-carrier protein + Malonyl-CoA <=> Malonyl-[acyl-carrier protein]. Malonyl-CoA + Acyl-carrier protein <=> CoA + Malonyl-[acyl-carrier protein] (R01626, EC 2.3.1.39). Catalysed by [acyl-carrier-protein] S-malonyltransferase: SY84_05310.
- Acetyl-CoA <=> Malonyl-CoA. ATP + Acetyl-CoA + HCO3- <=> ADP + Orthophosphate + Malonyl-CoA (R00742, EC 6.4.1.2). Catalysed by acetyl-CoA carboxylase, biotin carboxylase subunit: SY84_06095; acetyl-CoA carboxylase carboxyl transferase subunit alpha: SY84_07510; acetyl-CoA carboxylase carboxyl transferase subunit beta: SY84_07515; acetyl-CoA carboxylase biotin carboxyl carrier protein: SY84_06090.
- Acetaldehyde <=> Acetate. Acetaldehyde + NAD+ + H2O <=> Acetate + NADH + H+ (R00710, EC 1.2.1.3). Catalysed by aldehyde dehydrogenase (NAD+): SY84_10620.
- Acetate <=> Acetyl-CoA. ATP + Acetate + CoA <=> AMP + Diphosphate + Acetyl-CoA (R00235, EC 6.2.1.1). Catalysed by acetyl-CoA synthetase: SY84_06005, SY84_06115, SY84_08235.
- Propanoyl-CoA + Acetyl-CoA <=> 2-Methylacetoacetyl-CoA. Propanoyl-CoA + Acetyl-CoA <=> CoA + 2-Methylacetoacetyl-CoA (R00927, EC 2.3.1.16). Catalysed by acetyl-CoA acyltransferase: SY84_04735.
